# Mismatch repair - Rhizobium etli CIAT 652
KEGG pathway rec03430
Organism: Rhizobium etli CIAT 652 (Prokaryotes > Bacteria > Alphaproteobacteria > Rhizobium)
Projected from a reference pathway through KEGG orthologs, so not all of it need apply to this organism.
Class: Genetic Information Processing > Replication and repair

Genes
mutS (RHECIAT_CH0000429): DNA mismatch repair protein [K03555]
mutL (RHECIAT_CH0000937): DNA mismatch repair protein [K03572]
uvrD (RHECIAT_CH0000646): ATP-dependent DNA helicase protein [K03657; EC 5.6.2.4]
pcrA (RHECIAT_CH0002969): ATP-dependent DNA helicase II protein [K03657; EC 5.6.2.4]
RHECIAT_PB0000020: probable ATP-dependent DNA helicase protein [K03657; EC 5.6.2.4]
RHECIAT_PA0000298: hypothetical protein [K03657; EC 5.6.2.4]
xseA (RHECIAT_CH0000313): exodeoxyribonuclease VII protein, large subunit [K03601; EC 3.1.11.6]
xseB (RHECIAT_CH0001009): exodeoxyribonuclease VII protein, small subunit [K03602; EC 3.1.11.6]
recJ (RHECIAT_CH0001966): single-stranded-DNA-specific exonuclease protein [K07462; EC 3.1.-.-]
ssb (RHECIAT_CH0002159): single-strand DNA binding protein [K03111]
dnaE1 (RHECIAT_CH0001699): DNA polymerase III protein, alpha subunit [K02337; EC 2.7.7.7]
dnaN (RHECIAT_CH0000356): DNA polymerase III, beta chain protein [K02338; EC 2.7.7.7]
dnaX (RHECIAT_CH0000163): DNA polymerase III, tau subunit protein (DNA-directed DNA polymerase) [K02343; EC 2.7.7.7]
RHECIAT_CH0004411: putative DNA polymerase III protein, delta subunit [K02340; EC 2.7.7.7]
holB (RHECIAT_CH0002244): DNA polymerase III protein, delta prime subunit [K02341; EC 2.7.7.7]
RHECIAT_PA0000321: probable polymerase protein, epsilon subunit [K02342; EC 2.7.7.7]
dnaQ (RHECIAT_CH0000006): DNA polymerase III, epsilon chain protein [K02342; EC 2.7.7.7]
RHECIAT_CH0002983: probable DNA polymerase III protein, epsilon subunit [K02342; EC 2.7.7.7]
RHECIAT_CH0001525: probable DNA polymerase III protein, chi subunit [K02339; EC 2.7.7.7]
ligA (RHECIAT_CH0002985): DNA ligase (NAD+) protein [K01972; EC 6.5.1.2]
